Exchange and demand reactions in Leptospira interrogans serovar Lai str. 56601
Subsystem of 189518.3 (emmamglass/PATHGENN), a genome-scale metabolic model of Leptospira interrogans serovar Lai str. 56601. It holds 46 reactions.

Boundary reactions, extracellular, both ways: L-Histidine; L-Leucine; Riboflavin; Cytidine; Pyridoxol; Folate; L-Tryptophan; Phosphate; Fe2+; Nicotinamide; L-Valine; Citrulline; Adenosine; Thiamin; Ca2+; Mg; BIOT; PAN; Mn2+; Citrate; Co2+; K+; L-Tyrosine; L-Phenylalanine; Cl-; Oxaloacetate; L-Methionine; Cytosine; Na+; L-Proline; H2O; H+; L-Alanine; L-Arginine; L-Asparagine; L-Aspartate; L-Cysteine; L-Glutamine; L-Glutamate; Glycine; L-Isoleucine; L-Lysine; L-Serine; L-Threonine; D-Glucose.
Boundary reactions, cytosol, leaves the system: Biomass.